Cardiolipin Biosynthesis CL(18:4(6Z,9Z,12Z,15Z)/20:4(5Z,8Z,11Z,14Z)/20:3(11Z,14Z,17Z)/22:5(4Z,7Z,10Z,13Z,16Z)) (SMP0250072)

Organism: Homo sapiens
Category: Metabolic

Summary
Cardiolipin (CL) is an important component of the inner mitochondrial membrane where it constitutes about 20% of the total lipid composition. It is essential for the optimal function of numerous enzymes that are involved in mitochondrial energy metabolism (Wikipedia). Cardiolipin biosynthesis occurs mainly in the mitochondria, but there also exists an alternative synthesis route for CDP-diacylglycerol that takes place in the endoplasmic reticulum. This second route may supplement this pathway. All membrane-localized enzymes are coloured dark green in the image. First, dihydroxyacetone phosphate (or glycerone phosphate) from glycolysis is used by the cytosolic enzyme glycerol-3-phosphate dehydrogenase [NAD(+)] to synthesize sn-glycerol 3-phosphate. Second, the mitochondrial outer membrane enzyme glycerol-3-phosphate acyltransferase esterifies an acyl-group to the sn-1 position of sn-glycerol 3-phosphate to form 1-acyl-sn-glycerol 3-phosphate (lysophosphatidic acid or LPA). Third, the enzyme 1-acyl-sn-glycerol-3-phosphate acyltransferase converts LPA into phosphatidic acid (PA or 1,2-diacyl-sn-glycerol 3-phosphate) by esterifying an acyl-group to the sn-2 position of the glycerol backbone. PA is then transferred to the inner mitochondrial membrane to continue cardiolipin synthesis. Fourth, magnesium-dependent phosphatidate cytidylyltransferase catalyzes the conversion of PA into CDP-diacylglycerol. Fifth, CDP-diacylglycerol--glycerol-3-phosphate 3-phosphatidyltransferase synthesizes phosphatidylglycerophosphate (PGP). Sixth, phosphatidylglycerophosphatase and protein-tyrosine phosphatase dephosphorylates PGP to form phosphatidylglycerol (PG). Last, cardiolipin synthase catalyzes the synthesis of cardiolipin by transferring a phosphatidyl group from a second CDP-diacylglycerol to PG. It requires a divalent metal cation cofactor.

Reactions among these elements
1. Dihydroxyacetone phosphate + NADH => Glycerol 3-phosphate + NAD; enzyme: Glycerol-3-phosphate dehydrogenase [NAD(+)], cytoplasmic (GPD1)
2. Stearidonoyl-CoA + Glycerol 3-phosphate => Coenzyme A + LysoPA(18:4(6Z,9Z,12Z,15Z)/0:0); enzyme: Glycerol-3-phosphate acyltransferase (GPAM)
3. LysoPA(18:4(6Z,9Z,12Z,15Z)/0:0) + Arachidonyl-CoA => Coenzyme A + PA(18:4(6Z,9Z,12Z,15Z)/20:4(5Z,8Z,11Z,14Z)); enzyme: 1-Acyl-sn-glycerol-3-phosphate acyltransferase epsilon

Proteins
Glycerol-3-phosphate dehydrogenase [NAD(+)], cytoplasmic (GPD1, P21695); 1-Acyl-sn-glycerol-3-phosphate acyltransferase epsilon (AGPAT5, Q9NUQ2); Phosphatidate cytidylyltransferase 2 (CDS2, O95674); CDP-diacylglycerol--glycerol-3-phosphate 3-phosphatidyltransferase, mitochondrial (PGS1, Q32NB8); Phosphatidylglycerophosphatase and protein-tyrosine phosphatase 1 (PTPMT1, Q8WUK0); Cardiolipin synthase (CRLS1, Q9UJA2); Glycerol-3-phosphate acyltransferase

Genes in the diagram
GPAM

Metabolites
Arachidonyl-CoA; Coenzyme A; Cytidine monophosphate; Cytidine triphosphate; Dihydroxyacetone phosphate; Glycerol 3-phosphate; Hydrogen Ion; LysoPA(18:4(6Z,9Z,12Z,15Z)/0:0); NAD; NADH; PA(18:4(6Z,9Z,12Z,15Z)/20:4(5Z,8Z,11Z,14Z)); PG(16:0/16:0); Phosphate; Pyrophosphate; Stearidonoyl-CoA; Water

References
PMID 16678169, PMID 21173190, PMID 22409430, PMID 16460752, PMID 24549054, PMID 7772607, PMID 14702039, PMID 17974005